Glycine, serine and threonine metabolism in Francisella tularensis subsp. tularensis (strain NE061598)
Subsystem of Path2Models BMID000000142443, a genome-scale metabolic model of Francisella tularensis subsp. tularensis (strain NE061598). It holds 18 reactions and 18 genes.
The model assigns no subsystems; reactions are grouped by the KEGG pathway of their KEGG reaction, so a group may be only a fragment of its pathway. Arrows are two-way because the pipeline did not curate directions.

1. L-serine hydro-lyase (adding homocysteine; L-cystathionine-forming) (MNXR1363_i), EC 4.2.1.22
   H2O + L-cystathionine dizwitterion <-> homocysteine zwitterion + L-serine  (intracellular)
   Genes: NE061598_07430
   KEGG R01290

2. O-phospho-L-serine phosphohydrolase (MNXR4486_i), EC 3.1.3.2, 3.1.3.26, 3.1.3.3, 3.1.3.8
   H2O + O-phospho-L-serine <-> L-serine + phosphate  (intracellular)
   Genes: NE061598_03240
   KEGG R00582

3. 5,10-Methylenetetrahydrofolate:glycine hydroxymethyltransferase (MNXR2619_i), EC 2.1.2.1
   (6R)-5,10-methylenetetrahydrofolate + H2O + glycine <-> L-serine + (6S)-5,6,7,8-tetrahydrofolate  (intracellular)
   Genes: NE061598_07180 or NE061598_02270
   KEGG R00945

4. L-serine ammonia-lyase (MNXR4812_i), EC 4.2.1.13, 4.3.1.15, 4.3.1.17, 4.3.1.19
   NH4(+) + pyruvate <-> L-serine  (intracellular)
   Genes: NE061598_03295
   KEGG R00220

5. CDP-diacylglycerol:L-serine 3-phosphatidyltransferase (MNXR58187_i), EC 2.7.8.8
   H(+) + CMP + 3-sn-phosphatidyl-L-serine <-> a CDP-diacylglycerol + L-serine  (intracellular)
   Genes: NE061598_04785
   KEGG R01800

6. L-serine hydro-lyase [adding 1-C-(indol-3-yl)glycerol 3-phosphate; L-tryptophan and glyceraldehyde-3-phosphate-forming] (MNXR5139_i), EC 4.2.1.20
   H2O + D-glyceraldehyde 3-phosphate + L-tryptophan zwitterion <-> L-serine + (1S,2R)-1-C-(indol-3-yl)glycerol 3-phosphate(2-)  (intracellular)
   Genes: NE061598_10325 or NE061598_10330
   KEGG R02722

7. L-serine hydro-lyase (adding hydrogen sulfide, L-cysteine-forming) (MNXR35532_i), EC 4.2.1.22, 4.4.1.1
   H2O + L-cysteine zwitterion <-> H(+) + L-serine + hydrogen sulfide  (intracellular)
   Genes: NE061598_07430
   KEGG R00891

8. L-Serine:glyoxylate aminotransferase (MNXR5465_i), EC 2.6.1.45
   L-serine + glyoxylate <-> glycine + 3-hydroxypyruvate  (intracellular)
   Genes: NE061598_07180
   KEGG R00588

9. Acetyl-CoA:glycine C-acetyltransferase (MNXR2743_i), EC 2.3.1.29, 2.3.1.37
   H(+) + CoA + L-2-amino-3-oxobutanoate <-> acetyl-CoA(4-) + glycine  (intracellular)
   Genes: NE061598_04070
   KEGG R00371

10. glycine:lipoylprotein oxidoreductase (decarboxylating and acceptor-aminomethylating) (MNXR55549_i), EC 1.4.4.2
   CO(2) + S(8)-aminomethyldihydrolipoylprotein <-> glycine + lipoylprotein  (intracellular)
   Genes: NE061598_02280 or NE061598_02285
   KEGG R03425

11. dihydrolipoylprotein:NAD+ oxidoreductase (MNXR2572_i), EC 1.8.1.4
   H(+) + NADH(2-) + lipoylprotein <-> dihydrolipoylprotein + NAD(+)  (intracellular)
   Genes: NE061598_08290
   KEGG R03815

12. S-aminomethyldihydrolipoylprotein:(6S)-tetrahydrofolate aminomethyltransferase (ammonia-forming) (MNXR55550_i), EC 2.1.2.10
   NH4(+) + dihydrolipoylprotein + (6R)-5,10-methylenetetrahydrofolate <-> (6S)-5,6,7,8-tetrahydrofolate + S(8)-aminomethyldihydrolipoylprotein  (intracellular)
   Genes: NE061598_02270 or NE061598_07180
   KEGG R04125

13. 3-Phospho-D-glycerate:NAD+ 2-oxidoreductase (MNXR4184_i), EC 1.1.1.95
   H(+) + NADH(2-) + 3-phospho-hydroxypyruvate <-> 3-phospho-D-glycerate + NAD(+)  (intracellular)
   Genes: NE061598_07120
   KEGG R01513

14. 2-Phospho-D-glycerate 2,3-phosphomutase (MNXR4195_i), EC 5.4.2.1, 5.4.2.4
   3-phospho-D-glycerate <-> 2-phospho-D-glycerate  (intracellular)
   Genes: NE061598_09810
   KEGG R01518

15. L-threonine:NAD+ oxidoreductase (MNXR5057_i), EC 1.1.1.103
   2 H(+) + NADH(2-) + L-2-amino-3-oxobutanoate <-> L-threonine zwitterion + NAD(+)  (intracellular)
   Genes: NE061598_04065
   KEGG R01465

16. O-phospho-L-homoserine phosphate-lyase (adding water;L-threonine-forming) (MNXR5064_i), EC 4.2.3.1, 4.2.99.2
   O-phosphonato-L-homoserine(2-) + H2O <-> L-threonine zwitterion + phosphate  (intracellular)
   Genes: NE061598_02390
   KEGG R01466

17. 3-Phosphoserine:2-oxoglutarate aminotransferase (MNXR32268_i), EC 2.6.1.52
   2-oxoglutarate + O-phospho-L-serine <-> 3-phospho-hydroxypyruvate + L-glutamate  (intracellular)
   Genes: NE061598_03175
   KEGG R04173

18. L-Aspartate-4-semialdehyde:NADP+ oxidoreductase (phosphorylating) (MNXR832_i), EC 1.2.1.11
   H(+) + 4-phosphonato-L-aspartic acid(2-) + NADPH <-> L-aspartate 4-semialdehyde + NADP(+) + phosphate  (intracellular)
   Genes: NE061598_02360
   KEGG R02291

Genes: NE061598_09810, NE061598_07120, NE061598_07430, NE061598_03175, NE061598_03240, NE061598_07180, NE061598_02270, NE061598_02390, NE061598_04065, NE061598_04070, NE061598_02360, NE061598_03295, NE061598_02280, NE061598_02285, NE061598_08290, NE061598_04785, NE061598_10325, NE061598_10330